One subsystem of bin47.mdl (vicru93/Community-scale-metabolic-modelling-in-AD), a genome-scale metabolic model of an organism or community that the file does not name: 4 reactions and 8 genes.
The model file names no subsystems; reactions are grouped by the subsystem or pathway that their identifiers have in BiGG, VMH, KEGG or MetaCyc, so a group may be only a fragment of its pathway.

reaction | equation | compartment | EC | gene rule | PMID
L-Lysine 2,3-aminomutase | L-Lysine <-> L-beta-Lysine | cytosol | 5.4.3.2 | bin47.fa_assembly.RAST.CDS.1715_mRNA and bin47.fa_assembly.RAST.CDS.1715 | -
(3S)-3,6-Diaminohexanoate 5,6-aminomutase | L-beta-Lysine <-> (3S,5S)-3,5-Diaminocaproate | cytosol | 5.4.3.3 | bin47.fa_assembly.RAST.CDS.1718 and bin47.fa_assembly.RAST.CDS.1719 | -
Butanoyl-CoA:acetoacetate CoA-transferase | Butyrate + Acetoacetyl-CoA -> Butyryl-CoA + Acetoacetate | cytosol | 2.8.3.9 | (bin47.fa_assembly.RAST.CDS.1565 and bin47.fa_assembly.RAST.CDS.1565_mRNA) or (bin47.fa_assembly.RAST.CDS.1566_mRNA and bin47.fa_assembly.RAST.CDS.1566) | -
6-Amino-2-oxohexanoate cyclation | 2-Oxo-6-aminocaproate -> H2O + H+ + delta1-Piperideine-2-carboxylate | cytosol | - | - | -

Genes: bin47.fa_assembly.RAST.CDS.1715_mRNA, bin47.fa_assembly.RAST.CDS.1715, bin47.fa_assembly.RAST.CDS.1565, bin47.fa_assembly.RAST.CDS.1565_mRNA, bin47.fa_assembly.RAST.CDS.1566_mRNA, bin47.fa_assembly.RAST.CDS.1566, bin47.fa_assembly.RAST.CDS.1718, bin47.fa_assembly.RAST.CDS.1719

Subsystem: Lysine degradation